Path2Models BMID000000142005: Streptomycin biosynthesis
Organism: Myxococcus fulvus (strain ATCC BAA-855 / HW-1)
8 reactions and 17 genes.
The model assigns no subsystems; reactions are grouped by the KEGG pathway of their KEGG reaction, so a group may be only a fragment of its pathway. Arrows are two-way because the pipeline did not curate directions.

reaction | equation | compartment | EC | gene rule | PMID
MNXR2720_i: ATP:D-glucose 6-phosphotransferase | H(+) + beta-D-glucose 6-phosphate(2-) + ADP <-> ATP + D-glucopyranose | intracellular | 2.7.1.1, 2.7.1.2 | LILAB_03490 or LILAB_14035 | -
MNXR60386_i: 1D-myo-inositol-3-phosphate lyase (isomerizing) | beta-D-glucose 6-phosphate(2-) <-> 1D-myo-inositol 3-phosphate(2-) | intracellular | 5.5.1.4 | LILAB_06440 or MetaCyc_GJEO_1278_MONOMER | -
MNXR3546_i: 1D-myo-Inositol 3-phosphate phosphohydrolase | H2O + 1D-myo-inositol 3-phosphate(2-) <-> myo-inositol + phosphate | intracellular | 3.1.3.25 | LILAB_17390 or MetaCyc_GJEO_3464_MONOMER | -
MNXR19172_i: dTDP-6-deoxy-L-talose:NADP+ 4-oxidoreductase | H(+) + dTDP-4-dehydro-6-deoxy-L-mannose(2-) + NADPH <-> NADP(+) + dTDP-6-deoxy-beta-L-mannose | intracellular | 1.1.1.133, 1.1.1.134 | LILAB_31005 or MetaCyc_GJEO_6204_MONOMER | -
MNXR20325_i: dTDP-4-dehydro-6-deoxy-D-glucose 3,5-epimerase | dTDP-4-dehydro-6-deoxy-L-mannose(2-) <-> dTDP-4-dehydro-6-deoxy-alpha-D-glucose | intracellular | 5.1.3.13 | LILAB_30995 or MetaCyc_GJEO_6202_MONOMER | -
MNXR5009_i: dTDPglucose 4,6-hydro-lyase | H2O + dTDP-4-dehydro-6-deoxy-alpha-D-glucose <-> dTDP-alpha-D-glucose | intracellular | 4.2.1.46 | LILAB_25505 or LILAB_31010 or MetaCyc_GJEO_6205_MONOMER | -
MNXR31449_i: dTTP:alpha-D-glucose-1-phosphate thymidylyltransferase | H(+) + diphosphate(3-) + dTDP-alpha-D-glucose <-> H(+) + dTTP(3-) + alpha-D-glucose 1-phosphate(2-) | intracellular | 2.7.7.24, 2.7.7.33 | LILAB_31000 or MetaCyc_GJEO_6203_MONOMER | -
MNXR53829_i: alpha-D-Glucose 1-phosphate 1,6-phosphomutase | beta-D-glucose 6-phosphate(2-) <-> alpha-D-glucose 1-phosphate(2-) | intracellular | 5.4.2.2, 5.4.2.5 | LILAB_14025 or LILAB_32410 | -

Genes: LILAB_03490, LILAB_14035, LILAB_17390, MetaCyc_GJEO_3464_MONOMER, LILAB_06440, MetaCyc_GJEO_1278_MONOMER, LILAB_31005, MetaCyc_GJEO_6204_MONOMER, LILAB_30995, MetaCyc_GJEO_6202_MONOMER, LILAB_25505, LILAB_31010, MetaCyc_GJEO_6205_MONOMER, LILAB_31000, MetaCyc_GJEO_6203_MONOMER, LILAB_14025, LILAB_32410